Phenylalanine, tyrosine and tryptophan biosynthesis - Wolbachia endosymbiont of Drosophila ananassae
KEGG pathway wea00400
Organism: Wolbachia endosymbiont of Drosophila ananassae (Prokaryotes > Bacteria > Alphaproteobacteria > Wolbachia)
Derived from the reference map by orthology, which does not show that the pathway is active here.
Class: Metabolism > Amino acid metabolism

[Reactions]
* Phenylpyruvate <=> L-Phenylalanine. L-Phenylalanine + 2-Oxoglutarate <=> Phenylpyruvate + L-Glutamate (R00694, EC 2.6.1.1). Catalysed by aspartate aminotransferase: EA652_0979.
* 3-(4-Hydroxyphenyl)pyruvate <=> L-Tyrosine. L-Tyrosine + 2-Oxoglutarate <=> 3-(4-Hydroxyphenyl)pyruvate + L-Glutamate (R00734, EC 2.6.1.1). Catalysed by aspartate aminotransferase: EA652_0979.
